Cardiolipin Biosynthesis CL(18:0/16:1(9Z)/16:1(9Z)/16:0) (SMP0069416, PW070429)

Organism: Mus musculus
Category: Metabolite Pathway / Metabolic
Propagated by homology from SMP0027967

Description
Cardiolipin (CL) is an important component of the inner mitochondrial membrane where it constitutes about 20% of the total lipid composition. It is essential for the optimal function of numerous enzymes that are involved in mitochondrial energy metabolism (Wikipedia). Cardiolipin biosynthesis occurs mainly in the mitochondria, but there also exists an alternative synthesis route for CDP-diacylglycerol that takes place in the endoplasmic reticulum. This second route may supplement this pathway. All membrane-localized enzymes are coloured dark green in the image. First, dihydroxyacetone phosphate (or glycerone phosphate) from glycolysis is used by the cytosolic enzyme glycerol-3-phosphate dehydrogenase [NAD(+)] to synthesize sn-glycerol 3-phosphate. Second, the mitochondrial outer membrane enzyme glycerol-3-phosphate acyltransferase esterifies an acyl-group to the sn-1 position of sn-glycerol 3-phosphate to form 1-acyl-sn-glycerol 3-phosphate (lysophosphatidic acid or LPA). Third, the enzyme 1-acyl-sn-glycerol-3-phosphate acyltransferase converts LPA into phosphatidic acid (PA or 1,2-diacyl-sn-glycerol 3-phosphate) by esterifying an acyl-group to the sn-2 position of the glycerol backbone. PA is then transferred to the inner mitochondrial membrane to continue cardiolipin synthesis. Fourth, magnesium-dependent phosphatidate cytidylyltransferase catalyzes the conversion of PA into CDP-diacylglycerol. Fifth, CDP-diacylglycerol--glycerol-3-phosphate 3-phosphatidyltransferase synthesizes phosphatidylglycerophosphate (PGP). Sixth, phosphatidylglycerophosphatase and protein-tyrosine phosphatase dephosphorylates PGP to form phosphatidylglycerol (PG). Last, cardiolipin synthase catalyzes the synthesis of cardiolipin by transferring a phosphatidyl group from a second CDP-diacylglycerol to PG. It requires a divalent metal cation cofactor.

Reactions
1. NADH + Dihydroxyacetone phosphate + Hydrogen Ion => NAD + Glycerol 3-phosphate; catalyst: Glycerol-3-phosphate dehydrogenase [NAD(+)], cytoplasmic (Gpd1)
2. Stearoyl-CoA + Glycerol 3-phosphate => Coenzyme A + LPA(18:0/0:0); catalyst: Glycerol-3-phosphate acyltransferase 1, mitochondrial (Gpam)
3. LPA(18:0/0:0) + Palmitoleyl-CoA => Coenzyme A + PA(18:0/16:1(9Z)); catalyst: 1-acyl-sn-glycerol-3-phosphate acyltransferase epsilon (Agpat5)
4. Transport: PA(18:0/16:1(9Z)) [Mitochondrial Outer Membrane] => PA(18:0/16:1(9Z)) [Mitochondrial Inner Membrane]
5. Cytidine triphosphate + PA(18:0/16:1(9Z)) => Pyrophosphate + CDP-DG(18:0/16:1(9Z)); catalyst: Phosphatidate cytidylyltransferase 2 (Cds2); EC 2.7.7.41
6. CDP-DG(18:0/16:1(9Z)) + Glycerol 3-phosphate => Cytidine monophosphate + PGP(18:0/16:1(9Z)); catalyst: CDP-diacylglycerol--glycerol-3-phosphate 3-phosphatidyltransferase, mitochondrial (Pgs1); EC 2.7.8.5
7. Water + PGP(18:0/16:1(9Z)) => PG(18:0/16:1(9Z)) + Phosphate; catalyst: Phosphatidylglycerophosphatase and protein-tyrosine phosphatase 1 (Ptpmt1)
8. PG(18:0/16:1(9Z)) + CDP-DG(16:1(9Z)/16:0) => Cytidine monophosphate + CL(18:0/16:1(9Z)/16:1(9Z)/16:0); catalyst: Cardiolipin synthase (CMP-forming) (Crls1)

Linked pathways
Glycolysis via Dihydroxyacetone phosphate

Proteins
Glycerol-3-phosphate acyltransferase 1, mitochondrial (Gpam, Q61586); Phosphatidylglycerophosphatase and protein-tyrosine phosphatase 1 (Ptpmt1, Q66GT5); CDP-diacylglycerol--glycerol-3-phosphate 3-phosphatidyltransferase, mitochondrial (Pgs1, Q8BHF7); Phosphatidate cytidylyltransferase 2 (Cds2, Q99L43); 1-acyl-sn-glycerol-3-phosphate acyltransferase epsilon (Agpat5, Q9D1E8); Cardiolipin synthase (CMP-forming) (Crls1, Q80ZM8); Glycerol-3-phosphate dehydrogenase [NAD(+)], cytoplasmic (Gpd1, P13707)

Metabolites
CDP-DG(16:1(9Z)/16:0); CDP-DG(18:0/16:1(9Z)); CL(18:0/16:1(9Z)/16:1(9Z)/16:0); Coenzyme A; Cytidine monophosphate; Cytidine triphosphate; Dihydroxyacetone phosphate; Glycerol 3-phosphate; Hydrogen Ion; LPA(18:0/0:0); NAD; NADH; PA(18:0/16:1(9Z)); PG(18:0/16:1(9Z)); PGP(18:0/16:1(9Z)); Palmitoleyl-CoA; Phosphate; Pyrophosphate; Stearoyl-CoA; Water

References
PMID 22409430